Exchange/demand reaction in Roseburia inulinivorans DSM 16841
Subsystem of Roseburia inulinivorans DSM 16841 (cgj-tang/MAMBO_MCMC_run), a genome-scale metabolic model of Roseburia inulinivorans DSM 16841. It holds 14 reactions and 116 genes.
The model file names no subsystems; reactions are grouped by the subsystem or pathway that their identifiers have in BiGG, VMH, KEGG or MetaCyc, so a group may be only a fragment of its pathway.

reaction | equation | compartment | EC | gene rule | PMID
DM_atp_c_: DM atp(c) | ATP + H2O => ADP + H+ + phosphate | cytosol | - | - | -
dreplication: DNA replication | => DNA replication | cytosol | - | (0000000.0.peg.1016 and 0000000.0.peg.2805 and 0000000.0.peg.2884 and 0000000.0.peg.2885 and 0000000.0.peg.2888 and 0000000.0.peg.2889 and 0000000.0.peg.3053 and 0000000.0.peg.3527 and 0000000.0.peg.439) or (0000000.0.peg.158 and 0000000.0.peg.2187) or (0000000.0.peg.2070 and 0000000.0.peg.3854 and 0000000.0.peg.399 and 0000000.0.peg.914) or (0000000.0.peg.2088 and 0000000.0.peg.3872) or 0000000.0.peg.2225 or (0000000.0.peg.2496 and 0000000.0.peg.2663 and 0000000.0.peg.3134 and 0000000.0.peg.46 and 0000000.0.peg.47) or (0000000.0.peg.277 and 0000000.0.peg.440) or 0000000.0.peg.3878 or (0000000.0.peg.83 and 0000000.0.peg.84) or 0000000.0.peg.855 | -
pbiosynthesis: Protein biosynthesis | => Protein biosynthesis | cytosol | - | 0000000.0.peg.1125 and 0000000.0.peg.115 and 0000000.0.peg.1350 and 0000000.0.peg.1770 and 0000000.0.peg.1774 and 0000000.0.peg.1775 and 0000000.0.peg.1776 and 0000000.0.peg.1781 and 0000000.0.peg.1782 and 0000000.0.peg.1832 and 0000000.0.peg.1833 and 0000000.0.peg.1834 and 0000000.0.peg.1835 and 0000000.0.peg.1836 and 0000000.0.peg.1837 and 0000000.0.peg.1838 and 0000000.0.peg.1839 and 0000000.0.peg.1840 and 0000000.0.peg.1841 and 0000000.0.peg.1842 and 0000000.0.peg.1843 and 0000000.0.peg.1844 and 0000000.0.peg.1845 and 0000000.0.peg.1846 and 0000000.0.peg.1847 and 0000000.0.peg.1848 and 0000000.0.peg.1849 and 0000000.0.peg.1850 and 0000000.0.peg.1851 and 0000000.0.peg.1852 and 0000000.0.peg.1858 and 0000000.0.peg.1860 and 0000000.0.peg.1861 and 0000000.0.peg.1862 and 0000000.0.peg.1864 and 0000000.0.peg.1957 and 0000000.0.peg.1958 and 0000000.0.peg.1966 and 0000000.0.peg.2008 and 0000000.0.peg.2044 and 0000000.0.peg.2166 and 0000000.0.peg.2167 and 0000000.0.peg.2226 and 0000000.0.peg.2237 and 0000000.0.peg.2689 and 0000000.0.peg.2759 and 0000000.0.peg.2883 and 0000000.0.peg.2931 and 0000000.0.peg.2932 and 0000000.0.peg.3019 and 0000000.0.peg.310 and 0000000.0.peg.3132 and 0000000.0.peg.3262 and 0000000.0.peg.3308 and 0000000.0.peg.3310 and 0000000.0.peg.3427 and 0000000.0.peg.3428 and 0000000.0.peg.3444 and 0000000.0.peg.3528 and 0000000.0.peg.3767 and 0000000.0.peg.3871 and 0000000.0.peg.3873 and 0000000.0.peg.3877 and 0000000.0.peg.41 and 0000000.0.peg.434 and 0000000.0.peg.55 and 0000000.0.peg.60 and 0000000.0.peg.713 and 0000000.0.peg.721 and 0000000.0.peg.722 and 0000000.0.peg.723 and 0000000.0.peg.724 and 0000000.0.peg.844 and 0000000.0.peg.902 and 0000000.0.peg.925 and 0000000.0.peg.926 | -
rtranscription: RNA transcription | => RNA transcription | cytosol | - | 0000000.0.peg.1339 and 0000000.0.peg.1778 and 0000000.0.peg.1779 and 0000000.0.peg.1780 and 0000000.0.peg.1863 and 0000000.0.peg.2160 and 0000000.0.peg.2882 and 0000000.0.peg.3052 and 0000000.0.peg.409 and 0000000.0.peg.45 and 0000000.0.peg.58 | -
Boundary reactions, cytosol, leaves the system: cardiolipin (tetratetradecanoyl, n-C14:0); cardiolipin (tetrahexadecanoyl, n-C16:0); cardiolipin (tetraoctadecanoyl, n-C18:0); cardiolipin (14-methyl-pentadecanoyl, iso-C16).
Boundary reactions, cytosol, both ways: 4,5-dihydroxy-2,3-pentanedione; 5,6-Dimethylbenzimidazole.
Boundary reactions, extracellular, leaves the system: Kestose (2 fru, 1 glc inulin-type fructo-oligosaccharide); Kestotetraose (3 fru, 1 glc inulin-type fructo-oligosaccharide); Lead; starch, structure 2 (1,6-{2[1,4-Glc], [1,4-Glc]}).